Galactose metabolism in Streptococcus pneumoniae GA56113
Subsystem of AGORA2 Streptococcus pneumoniae GA56113, a genome-scale metabolic model of Streptococcus pneumoniae GA56113, version 2.01. It holds 10 reactions and 12 genes.

1. 6-phospho-beta-galactosidase, EC 3.2.1.85
   H2O + Lactose 6-phosphate <=> 6-Phospho-D-galactose + D-glucose  (cytosol)

2. 6-phospho-beta-galactosidase, EC 3.2.1.85
   H2O + Lactose 6-phosphate <=> 6-Phospho-D-galactose + beta D-glucose  (cytosol)
   Genes: CN22_RS05770 or CN22_RS09085

3. galactose-6-phosphate isomerase, EC 5.3.1.26
   6-Phospho-D-galactose <=> D-Tagatose 6-phosphate  (cytosol)
   Genes: CN22_RS09120 or CN22_RS09115

4. b-galactosidase, EC 3.2.1.23
   H2O + Lactose => D-Galactose + D-glucose  (cytosol)
   Genes: CN22_RS03905 or CN22_RS0102680

5. Galactokinase, EC 2.7.1.6
   ATP + D-Galactose => ADP + D-galactopyranose 1-phosphate + H+  (cytosol)
   Genes: CN22_RS12180

6. Galactose-1-Phosphate Uridylyltransferase, EC 2.7.7.10, 2.7.7.64
   D-galactopyranose 1-phosphate + H+ + UTP <=> Diphosphate + UDP-D-galactose(2-)  (cytosol)
   Genes: CN22_RS12175

7. UDPglucose 4-Epimerase, EC 5.1.3.2
   UDPglucose <=> UDP-D-galactose(2-)  (cytosol)
   Genes: CN22_RS12245 or CN22_RS11110

8. UDPglucose-Hexose-1-Phosphate Uridylyltransferase, EC 2.7.7.12
   D-galactopyranose 1-phosphate + UDPglucose <=> D-Glucose 1-phosphate + UDP-D-galactose(2-)  (cytosol)

9. UTP-Glucose-1-Phosphate Uridylyltransferase, EC 2.7.7.9
   D-Glucose 1-phosphate + H+ + UTP <=> Diphosphate + UDPglucose  (cytosol)
   Genes: CN22_RS13530

10. Tagatose-bisphosphate aldolase, EC 4.1.2.40
   D-Tagatose 1,6-biphosphate <=> Dihydroxyacetone phosphate + Glyceraldehyde 3-phosphate  (cytosol)
   Genes: CN22_RS09105